Alanine, aspartate and glutamate metabolism - Pediococcus pentosaceus SL4
KEGG pathway ppen00250
Organism: Pediococcus pentosaceus SL4 (Prokaryotes > Bacteria > Bacilli > Pediococcus)
Projected from a reference pathway through KEGG orthologs, so not all of it need apply to this organism.
Class: Metabolism > Amino acid metabolism

[Reactions]
Succinate semialdehyde => Succinate. Succinate semialdehyde + NAD+ + H2O <=> Succinate + NADH + H+ (R00713, EC 1.2.1.16). Catalysed by succinate-semialdehyde dehydrogenase / glutarate-semialdehyde dehydrogenase: T256_08975.
Succinate semialdehyde => Succinate. Succinate semialdehyde + NADP+ + H2O <=> Succinate + NADPH + H+ (R00714, EC 1.2.1.16, 1.2.1.79). Catalysed by succinate-semialdehyde dehydrogenase / glutarate-semialdehyde dehydrogenase: T256_08975.
L-Glutamate => L-Glutamine. ATP + L-Glutamate + Ammonia <=> ADP + Orthophosphate + L-Glutamine (R00253, EC 6.3.1.2). Catalysed by glutamine synthetase: T256_03915.
L-Glutamine => Ammonia + L-Glutamate. L-Glutamine + H2O <=> L-Glutamate + Ammonia (R00256, EC 3.5.1.2, 6.3.5.5). Catalysed by carbamoyl-phosphate synthase large subunit: T256_01670, T256_04615; carbamoyl-phosphate synthase small subunit: T256_01665, T256_04610; phosphoribosylformylglycinamidine synthase subunit PurQ / glutaminase: T256_07230.
L-Glutamine => Carbamoyl phosphate. 2 ATP + L-Glutamine + HCO3- + H2O <=> 2 ADP + Orthophosphate + L-Glutamate + Carbamoyl phosphate (R00575, EC 6.3.5.5). Catalysed by carbamoyl-phosphate synthase large subunit: T256_01670, T256_04615; carbamoyl-phosphate synthase small subunit: T256_01665, T256_04610.
L-Glutamine => D-Glucosamine 6-phosphate. L-Glutamine + D-Fructose 6-phosphate <=> L-Glutamate + D-Glucosamine 6-phosphate (R00768, EC 2.6.1.16). Catalysed by glutamine---fructose-6-phosphate transaminase (isomerizing): T256_02815.
L-Glutamine => 5-Phosphoribosylamine. 5-Phosphoribosylamine + Diphosphate + L-Glutamate <=> L-Glutamine + 5-Phospho-alpha-D-ribose 1-diphosphate + H2O (R01072, EC 2.4.2.14). Catalysed by amidophosphoribosyltransferase: T256_07220.
Pyruvate => L-Alanine. L-Alanine + NAD+ + H2O <=> Pyruvate + Ammonia + NADH + H+ (R00396, EC 1.4.1.1). Catalysed by alanine dehydrogenase: T256_00960.
L-Aspartate => L-Asparagine. ATP + L-Aspartate + Ammonia <=> AMP + Diphosphate + L-Asparagine (R00483, EC 6.3.1.1). Catalysed by aspartate--ammonia ligase: T256_07255.
L-Asparagine => L-Aspartate. L-Asparagine + H2O <=> L-Aspartate + Ammonia (R00485, EC 3.5.1.1). Catalysed by L-asparaginase: T256_01595.
L-Aspartate <=> D-Aspartate (R00491, EC 5.1.1.13). Catalysed by aspartate racemase: T256_03530.
L-Aspartate <=> L-Asparagine. ATP + L-Aspartate + L-Glutamine + H2O <=> AMP + Diphosphate + L-Asparagine + L-Glutamate (R00578, EC 6.3.5.4). Catalysed by asparagine synthase (glutamine-hydrolysing): T256_03515, T256_05150.
L-Aspartate => N6-(1,2-Dicarboxyethyl)-AMP. GTP + IMP + L-Aspartate <=> GDP + Orthophosphate + N6-(1,2-Dicarboxyethyl)-AMP (R01135, EC 6.3.4.4). Catalysed by adenylosuccinate synthase: T256_06150.
N6-(1,2-Dicarboxyethyl)-AMP => Fumarate. N6-(1,2-Dicarboxyethyl)-AMP <=> Fumarate + AMP (R01083, EC 4.3.2.2). Catalysed by adenylosuccinate lyase: T256_06145.
L-Aspartate => N-Carbamoyl-L-aspartate. Carbamoyl phosphate + L-Aspartate <=> Orthophosphate + N-Carbamoyl-L-aspartate (R01397, EC 2.1.3.2). Catalysed by aspartate carbamoyltransferase catalytic subunit: T256_01655.
